# Taurine and hypotaurine metabolism - Streptococcus pneumoniae A026 (serotype 19F)
KEGG pathway spnn00430
Organism: Streptococcus pneumoniae A026 (serotype 19F) (Prokaryotes > Bacteria > Bacilli > Streptococcus)
The steps and any description are KEGG's general ones. This genome's genes are matched to them by orthology.
Class: Metabolism > Metabolism of other amino acids

## Phosphate acetyltransferase-acetate kinase pathway, acetyl-CoA => acetate (module M00579, complete in this genome)
Step 1: Acetyl-CoA <=> Acetyl phosphate. Acetyl-CoA + Orthophosphate <=> CoA + Acetyl phosphate (R00230, EC 2.3.1.8). Catalysed by phosphate acetyltransferase: eutD (T308_05335).
Step 2: Acetyl phosphate <=> Acetate. ATP + Acetate <=> ADP + Acetyl phosphate (R00315, EC 2.7.2.1). Catalysed by acetate kinase: T308_09680.

## Modules complete in this genome
- Phosphate acetyltransferase-acetate kinase pathway, acetyl-CoA => acetate (M00579)
